One subsystem of Path2Models BMID000000142599, a genome-scale metabolic model of Gluconacetobacter diazotrophicus (strain ATCC 49037 / DSM 5601 / PAl5): 2 reactions and 1 gene.
The model assigns no subsystems; reactions are grouped by the KEGG pathway of their KEGG reaction, so a group may be only a fragment of its pathway. Arrows are two-way because the pipeline did not curate directions.

- H2O + MNXM9280 <=> N-acetyl-D-galactosamine + MNXM9325 in the intracellular. R07809_c (EC 3.2.1.52), encoded by gluP [Gdia_1396].
- H2O + MNXM7904 <=> N-acetyl-D-galactosamine + MNXM9325 in the intracellular. R07810_c (EC 3.2.1.52), encoded by gluP [Gdia_1396].

Subsystem: Glycosaminoglycan degradation